Pantothenate and CoA biosynthesis in Tepidanaerobacter acetatoxydans Re1
Subsystem of KBase model GCF_000328765.2, a genome-scale metabolic model of Tepidanaerobacter acetatoxydans Re1. It holds 11 reactions and 7 genes.
The model file names no subsystems; reactions are grouped by the subsystem or pathway that their identifiers have in BiGG, VMH, KEGG or MetaCyc, so a group may be only a fragment of its pathway.

- ATP + PAN <-> ADP + H+ + 4-phosphopantothenate in the cytosol. ATP:pantothenate 4'-phosphotransferase (EC 2.7.1.33), encoded by TEPIRE1_RS10600. KEGG R03018.
- CTP + L-Cysteine + 4-phosphopantothenate -> PPi + CMP + 2 H+ + (R)-4'-Phosphopantothenoyl-L-cysteine in the cytosol. (R)-4'-Phosphopantothenate:L-cysteine ligase (EC 6.3.2.5), encoded by TEPIRE1_RS07350. KEGG R04231.
- H+ + (R)-4'-Phosphopantothenoyl-L-cysteine -> CO2 + Phosphopantetheine in the cytosol. N-[(R)-4'-Phosphopantothenoyl]-L-cysteine carboxy-lyase (EC 4.1.1.36), encoded by TEPIRE1_RS07350. KEGG R03269.
- ATP + Phosphopantetheine <-> PPi + Dephospho-CoA in the cytosol. ATP:pantetheine-4'-phosphate adenylyltransferase (EC 2.7.7.3), encoded by TEPIRE1_RS07265. KEGG R03035.
- ATP + Dephospho-CoA -> ADP + CoA + H+ in the cytosol. ATP:dephospho-CoA 3'-phosphotransferase (EC 2.7.1.24), encoded by TEPIRE1_RS08040. KEGG R00130.
- 2 H+ + Phosphopantetheine + apo-ACP -> H2O + ACP in the cytosol. [Acyl-carrier-protein] 4'-pantetheine-phosphohydrolase (EC 3.1.4.14), no gene assigned. KEGG R01623.
- ATP + L-Cysteine + 4-phosphopantothenate -> PPi + AMP + 2 H+ + (R)-4'-Phosphopantothenoyl-L-cysteine in the cytosol. (R)-4'-Phosphopantothenate:L-cysteine ligase (EC 6.3.2.5, 6.3.2.51), encoded by TEPIRE1_RS07350. KEGG R04230.
- NADP + Pantoate <-> NADPH + H+ + 2-Dehydropantoate in the cytosol. (R)-Pantoate:NADP+ 2-oxidoreductase (EC 1.1.1.169), encoded by TEPIRE1_RS09670. KEGG R02472.
- NADPH + H+ + ALCTT <-> NADP + 2,3-Dihydroxy-isovalerate in the cytosol. 2,3-Dihydroxy-3-methylbutanoate:NADP+ oxidoreductase (isomerizing) (EC 1.1.1.86), encoded by TEPIRE1_RS09670. KEGG R03051.
- 2,3-Dihydroxy-isovalerate -> H2O + 3-Methyl-2-oxobutanoate in the cytosol. 2,3-Dihydroxy-3-methylbutanoate hydro-lyase (EC 4.2.1.9), encoded by TEPIRE1_RS09725 and TEPIRE1_RS12615. KEGG R01209.
- H2O + 3-Methyl-2-oxobutanoate + 5-10-Methylenetetrahydrofolate -> Tetrahydrofolate + 2-Dehydropantoate in the cytosol. 5,10-Methylenetetrahydrofolate:3-methyl-2-oxobutanoate hydroxymethyltransferase (EC 2.1.2.11), no gene assigned. KEGG R01226.

Genes: TEPIRE1_RS07350, TEPIRE1_RS09725, TEPIRE1_RS12615, TEPIRE1_RS08040, TEPIRE1_RS07265, TEPIRE1_RS10600, TEPIRE1_RS09670